Pathway: Teichoic acid biosynthesis - Streptomyces sp. RPA4-5
KEGG pathway srpa00552
Organism: Streptomyces sp. RPA4-5 (Prokaryotes > Bacteria > Actinomycetota > Streptomyces)
Genes are placed on KEGG's reference pathway by orthology. The organism may not use every step.
Only part of this genome's gene assignments is listed here.
Class: Metabolism > Glycan biosynthesis and metabolism

[Reactions]
- di-trans,poly-cis-Undecaprenyl diphosphate => di-trans,poly-cis-Undecaprenyl phosphate. di-trans,poly-cis-Undecaprenyl diphosphate + H2O <=> di-trans,poly-cis-Undecaprenyl phosphate + Orthophosphate (R05627, EC 3.6.1.27). Catalysed by undecaprenyl-diphosphatase: HEP86_04600, HEP86_36325; undecaprenyl-diphosphatase: HEP86_23595.
